Pyrimidine metabolism in Dinoroseobacter shibae (strain DFL 12)
Subsystem of Path2Models BMID000000140832, a genome-scale metabolic model of Dinoroseobacter shibae (strain DFL 12). It holds 55 reactions and 49 genes.
The model assigns no subsystems; reactions are grouped by the KEGG pathway of their KEGG reaction, so a group may be only a fragment of its pathway. Arrows are two-way because the pipeline did not curate directions.

- UDP + ADP <=> ATP + UMP(2-) in the intracellular. ATP:UMP phosphotransferase (EC 2.7.4.14, 2.7.4.22, 2.7.4.25, 2.7.4.4), encoded by Dshi_1493 or Dshi_1023.
- uracil + 5-phosphoribosyl diphosphate <=> diphosphate(3-) + UMP(2-) in the intracellular. UMP:diphosphate phospho-alpha-D-ribosyltransferase (EC 2.4.2.9), encoded by Dshi_0831.
- orotate + 5-phosphoribosyl diphosphate <=> diphosphate(3-) + orotidine 5'-phosphate(3-) in the intracellular. Orotidine-5'-phosphate:diphosphate phospho-alpha-D-ribosyl-transferase (EC 2.4.2.10), encoded by Dshi_2372.
- H(+) + orotidine 5'-phosphate(3-) <=> CO(2) + UMP(2-) in the intracellular. orotidine-5'-phosphate carboxy-lyase (UMP-forming) (EC 4.1.1.23), encoded by Dshi_0615.
- H2O + UMP(2-) <=> uridine + phosphate in the intracellular. Uridine 5'-monophosphate phosphohydrolase (EC 3.1.3.1, 3.1.3.2, 3.1.3.25, 3.1.3.31, 3.1.3.5, 3.1.4.16), encoded by Dshi_0849 or Dshi_2136.
- H(+) + H2O + cytidine <=> NH4(+) + uridine in the intracellular. Cytidine aminohydrolase (EC 3.5.4.5), encoded by Dshi_0827.
- H(+) + H2O + CTP(3-) <=> UTP (3-) + NH4(+) in the intracellular. CTP aminohydrolase (EC 3.5.4.13), encoded by Dshi_1723.
- 2 H(+) + CTP(3-) + ADP + phosphate <=> UTP (3-) + NH4(+) + ATP in the intracellular. UTP:ammonia ligase (ADP-forming) (EC 6.3.4.2), encoded by Dshi_2744.
- H(+) + H2O + cytosine <=> NH4(+) + uracil in the intracellular. Cytosine aminohydrolase (EC 3.5.4.1), encoded by Dshi_1381 or Dshi_1943.
- H(+) + H2O + dCTP(3-) <=> NH4(+) + dUTP(3-) in the intracellular. dCTP aminohydrolase (EC 3.5.4.13, 3.5.4.14), encoded by Dshi_1723.
- H2O + dUTP(3-) <=> H(+) + diphosphate(3-) + dUMP in the intracellular. dUTP nucleotidohydrolase (EC 3.6.1.19, 3.6.1.23), encoded by Dshi_2975 or Dshi_3462.
- H(+) + (6R)-5,10-methylenetetrahydrofolate + dUMP + NADPH <=> dTMP + NADP(+) + (6S)-5,6,7,8-tetrahydrofolate in the intracellular. 5,10-methylenetetrahydrofolate,NADPH:dUMP C-methyltransferase (EC 2.1.1.148), encoded by Dshi_0768.
- dTDP + ADP <=> dTMP + ATP in the intracellular. ATP:dTMP phosphotransferase (EC 2.7.4.12, 2.7.4.9), encoded by Dshi_0922.
- H2O + dTMP <=> thymidine + phosphate in the intracellular. Thymidylate 5'-phosphohydrolase (EC 3.1.3.35, 3.1.3.5), encoded by Dshi_0849 or Dshi_2136.
- H(+) + dTMP + ADP <=> ATP + thymidine in the intracellular. ATP:thymidine 5'-phosphotransferase (EC 2.7.1.21), encoded by Dshi_2641.
- thymidine + phosphate <=> thymine + 2-deoxy-alpha-D-ribose 1-phosphate(2-) in the intracellular. thymidine:phosphate deoxy-alpha-D-ribosyltransferase (EC 2.4.2.2, 2.4.2.4), encoded by Dshi_0828.
- 2'-deoxyuridine + phosphate <=> uracil + 2-deoxy-alpha-D-ribose 1-phosphate(2-) in the intracellular. deoxyuridine:orthophosphate 2-deoxy-D-ribosyltransferase (EC 2.4.2.1, 2.4.2.2, 2.4.2.23, 2.4.2.4), encoded by Dshi_2858 or Dshi_0828.
- H2O + pseudouridine 5'-phosphate(2-) <=> uracil + D-ribose 5-phosphate in the intracellular. uracil hydro-lyase (adding D-ribose 5-phosphate;pseudouridine-5'-phosphate-forming) (EC 3.2.-.-, 4.2.1.70), encoded by Dshi_2110.
- H(+) + H2O + 5-methylcytosine <=> NH4(+) + thymine in the intracellular. 5-Methylcytosine aminohydrolase (EC 3.5.4.1), encoded by Dshi_1381 or Dshi_1943.
- H(+) + H2O + 2'-deoxycytidine <=> NH4(+) + 2'-deoxyuridine in the intracellular. Deoxycytidine aminohydrolase (EC 3.5.4.14, 3.5.4.5), encoded by Dshi_0827.
- H(+) + dUMP + ADP <=> ATP + 2'-deoxyuridine in the intracellular. ATP:deoxyuridine 5'-phosphotransferase (EC 2.7.1.21, 2.7.1.76), encoded by Dshi_2641.
- H(+) + thioredoxin disulfide + NADPH <=> thioredoxin + NADP(+) in the intracellular. NADPH:oxidized-thioredoxin oxidoreductase (EC 1.6.4.5, 1.8.1.9), encoded by Dshi_1935 or Dshi_2654.
- thioredoxin + UDP <=> thioredoxin disulfide + H2O + dUDP in the intracellular. 2'-Deoxyuridine 5'-diphosphate:oxidized-thioredoxin 2'-oxidoreductase (EC 1.17.4.1), encoded by Dshi_1785 or Dshi_2949.
- H(+) + ATP + dUDP <=> dUTP(3-) + ADP in the intracellular. ATP:dUDP phosphotransferase (EC 2.7.4.6), encoded by Dshi_1350.
- dUDP + ADP <=> dUMP + ATP in the intracellular. ATP:dUMP phosphotransferase (EC 2.7.4.14, 2.7.4.22, 2.7.4.25, 2.7.4.4, 2.7.4.9, 2.7.4.-), encoded by Dshi_0922.
- thioredoxin + CDP <=> thioredoxin disulfide + H2O + dCDP in the intracellular. 2'-Deoxycytidine diphosphate:oxidized-thioredoxin 2'-oxidoreductase (EC 1.17.4.1), encoded by Dshi_1785 or Dshi_2949.
- H(+) + ATP + dCDP <=> dCTP(3-) + ADP in the intracellular. ATP:dCDP phosphotransferase (EC 2.7.4.6), encoded by Dshi_1350.
- diphosphate(3-) + DNA <=> dCTP(3-) + DNA in the intracellular. Deoxycytidine triphosphate:DNA deoxynucleotidyltransferase (DNA-directed) (EC 2.7.7.7), encoded by Dshi_0055 or Dshi_0102 or Dshi_0650 or Dshi_0921 or Dshi_1192 or Dshi_2909 or Dshi_2957 or Dshi_3374 or Dshi_3448 or Dshi_3559.
- diphosphate(3-) + DNA <=> dTTP(3-) + DNA in the intracellular. deoxythymidine triphosphate:DNA deoxynucleotidyltransferase (DNA-directed) (EC 2.7.7.7), encoded by Dshi_0055 or Dshi_0102 or Dshi_0650 or Dshi_0921 or Dshi_1192 or Dshi_2909 or Dshi_2957 or Dshi_3374 or Dshi_3448 or Dshi_3559.
- H(+) + dTDP + ATP <=> dTTP(3-) + ADP in the intracellular. ATP:dTDP phosphotransferase (EC 2.7.4.6), encoded by Dshi_1350.
- dCDP + ADP <=> dCMP(2-) + ATP in the intracellular. ATP:dCMP phosphotransferase (EC 2.7.4.14, 2.7.4.25, 2.7.4.-), encoded by Dshi_1023.
- H2O + dCMP(2-) <=> 2'-deoxycytidine + phosphate in the intracellular. 2'-Deoxycytidine 5'-monophosphate phosphohydrolase (EC 3.1.3.-, 3.1.3.5), encoded by Dshi_0849 or Dshi_2136.
- H2O + dCDP <=> H(+) + dCMP(2-) + phosphate in the intracellular. dCDP nucleotidohydrolase (EC 3.6.1.12, 3.6.1.15, 3.6.1.19, 3.6.1.6, 3.6.1.9), encoded by Dshi_1023.
- diphosphate(3-) + A 3'-phosphopolynucleotide <=> UTP (3-) + A 3'-phosphopolynucleotide in the intracellular. UTP:RNA uridylyltransferase (EC 2.7.7.48, 2.7.7.52, 2.7.7.6), encoded by Dshi_0193 or Dshi_0268 or Dshi_0269 or Dshi_0309.
- UDP + A 3'-phosphopolynucleotide <=> A 3'-phosphopolynucleotide + phosphate in the intracellular. polyribonucleotide:phosphate uridylyltransferase (EC 2.7.7.8), encoded by Dshi_2997.
- A 3'-phosphopolynucleotide + CTP(3-) <=> diphosphate(3-) + A 3'-phosphopolynucleotide in the intracellular. CTP:RNA cytidylyltransferase (DNA-directed) (EC 2.7.7.48, 2.7.7.6), encoded by Dshi_0193 or Dshi_0268 or Dshi_0269 or Dshi_0309.
- CDP + A 3'-phosphopolynucleotide <=> A 3'-phosphopolynucleotide + phosphate in the intracellular. polyribonucleotide:phosphate cytidylyltransferase (EC 2.7.7.8), encoded by Dshi_2997.
- H(+) + diphosphate(3-) + UMP(2-) <=> UTP (3-) + H2O in the intracellular. Uridine triphosphate pyrophosphohydrolase (EC 3.1.3.31, 3.1.4.1, 3.6.1.19, 3.6.1.23, 3.6.1.8, 3.6.1.9), encoded by Dshi_1160 or Dshi_3462.
- H(+) + UDP + ATP <=> UTP (3-) + ADP in the intracellular. ATP:UDP phosphotransferase (EC 2.7.4.6), encoded by Dshi_1350.
- 2 H(+) + CTP(3-) + ADP + L-glutamate + phosphate <=> UTP (3-) + H2O + ATP + L-glutamine zwitterion in the intracellular. UTP:L-glutamine amido-ligase (ADP-forming) (EC 6.3.4.2), encoded by Dshi_2744.
- H2O + 2 ATP + L-glutamine zwitterion + bicarbonate <=> 2 H(+) + carbamoyl phosphate(2-) + 2 ADP + L-glutamate + phosphate in the intracellular. hydrogen-carbonate:L-glutamine amido-ligase (ADP-forming, carbamate-phosphorylating) (EC 6.3.5.5), encoded by Dshi_2387 or Dshi_2639.
- H(+) + N-carbamoyl-L-aspartate(2-) + phosphate <=> carbamoyl phosphate(2-) + L-aspartate(1-) in the intracellular. carbamoyl-phosphate:L-aspartate carbamoyltransferase (EC 2.1.3.2), encoded by Dshi_3091.
- H2O + CTP(3-) <=> H(+) + diphosphate(3-) + CMP in the intracellular. CTP diphosphohydrolase (diphosphate-forming) (EC 3.6.1.-, 3.6.1.19, 3.6.1.8), encoded by Dshi_1160.
- H2O + UDP-D-glucose(2-) <=> 2 H(+) + UMP(2-) + alpha-D-glucose 1-phosphate(2-) in the intracellular. UDP-glucose glucophosphohydrolase (EC 3.6.1.45, 3.6.1.8, 3.6.1.9), encoded by Dshi_1160.
- orotate + succinate(2-) <=> (S)-dihydroorotate + fumarate(2-) in the intracellular. (S)-dihydroorotate:fumarate oxidoreductase (EC 1.3.98.1), encoded by Dshi_0847.
- H2O + (S)-dihydroorotate <=> H(+) + N-carbamoyl-L-aspartate(2-) in the intracellular. (S)-dihydroorotate amidohydrolase (EC 3.5.2.3), encoded by Dshi_2371 or Dshi_3094.
- orotate + a quinol <=> a quinone + (S)-dihydroorotate in the intracellular. (S)-dihydroorotate:quinone oxidoreductase (EC 1.3.5.2), encoded by Dshi_0847.
- H(+) + NADH(2-) + orotate <=> (S)-dihydroorotate + NAD(+) in the intracellular. (S)-dihydroorotate:NAD+ oxidoreductase (EC 1.3.1.14, 1.3.3.2, 1.3.99.11), encoded by Dshi_0847.
- H2O + 5,6-dihydrouracil <=> H(+) + N-carbamoyl-beta-alaninate in the intracellular. 5,6-Dihydrouracil amidohydrolase (EC 3.5.2.2), encoded by Dshi_1370.
- H(+) + CDP + ATP <=> CTP(3-) + ADP in the intracellular. ATP:CDP phosphotransferase (EC 2.7.4.3, 2.7.4.6), encoded by Dshi_1350.
- CDP + ADP <=> ATP + CMP in the intracellular. ATP:CMP phosphotransferase (EC 2.7.4.14, 2.7.4.25, 2.7.4.3), encoded by Dshi_1023.
- H2O + CMP <=> cytidine + phosphate in the intracellular. Cytidine-5'-monophosphate phosphohydrolase (EC 3.1.3.1, 3.1.3.2, 3.1.3.5), encoded by Dshi_0849 or Dshi_2136.
- H2O + 5,6-dihydrothymine <=> H(+) + 3-ureido-isobutyrate in the intracellular. 5,6-Dihydrothymine amidohydrolase (EC 3.5.2.2), encoded by Dshi_1370.
- H2O + 2',3'-cyclic UMP <=> H(+) + 3'-UMP in the intracellular. 2',3'-Cyclic UMP 3'-nucleotidohydrolase (EC 3.1.4.16), encoded by Dshi_2189.
- H2O + 2',3'-cyclic CMP <=> H(+) + 3'-CMP in the intracellular. 2',3'-Cyclic CMP 3'-nucleotidohydrolase (EC 3.1.4.16), encoded by Dshi_2189.

Genes: Dshi_1785, Dshi_2949, Dshi_1493, Dshi_1023, Dshi_0768, Dshi_2387, Dshi_2639, Dshi_3091, Dshi_2371, Dshi_3094, Dshi_0847, Dshi_2372, Dshi_2997, Dshi_0193, Dshi_0268, Dshi_0269, Dshi_0309, Dshi_1350, Dshi_1723, Dshi_2744, Dshi_0831, Dshi_0849, Dshi_2136, Dshi_1370, Dshi_0827, Dshi_1381, Dshi_1943, Dshi_1935, Dshi_2654, Dshi_0055, Dshi_0102, Dshi_0650, Dshi_0921, Dshi_1192, Dshi_2909, Dshi_2957, Dshi_3374, Dshi_3448, Dshi_3559, Dshi_2975, Dshi_3462, Dshi_0922, Dshi_2641, Dshi_2858, Dshi_0828, Dshi_0615, Dshi_1160, Dshi_2189, Dshi_2110